D-alanine metabolism in Homo sapiens
Subsystem of Jerby2010_Liver_Metabolism (synthetichealth/synthea), a genome-scale metabolic model of Homo sapiens. It holds 3 reactions and 3 genes.

1. D-Alanine transport to perixosome
   D-Alanine [cytoplasm] → D-Alanine [peroxisome]

2. D-Alanine Oxidase (x), EC 1.4.3.19, 1.4.3.3
   D-Alanine + H2O + O2 → Hydrogen peroxide + Ammonium + Pyruvate  (peroxisome)
   Genes: DAO

3. pyruvate peroxisomal transport via proton symport
   H+ [cytoplasm] + Pyruvate [cytoplasm] ⇌ H+ [peroxisome] + Pyruvate [peroxisome]
   Genes: (SLC16A1) or (SLC16A7)

Genes: DAO, SLC16A1, SLC16A7